Histidine metabolism in Pseudarthrobacter sulfonivorans
Subsystem of KBase model GCF_001484605.1, a genome-scale metabolic model of Pseudarthrobacter sulfonivorans. It holds 17 reactions and 31 genes.
The model file names no subsystems; reactions are grouped by the subsystem or pathway that their identifiers have in BiGG, VMH, KEGG or MetaCyc, so a group may be only a fragment of its pathway.

- 2-Oxoglutarate + L-histidinol-phosphate <-> L-Glutamate + imidazole acetol-phosphate in the cytosol. 5-Amino-2-oxopentanoate:2-oxoglutarate aminotransferase (EC 2.6.1.9), encoded by AU252_RS05230 and AU252_RS03045 and AU252_RS10875.
- H2O + N-Formyl-L-glutamate <-> L-Glutamate + Formate in the cytosol. N-Formyl-L-glutamate amidohydrolase (EC 3.5.1.68), encoded by AU252_RS12410.
- L-Glutamate + Formamide -> H2O + N-Formimino-L-glutamate in the cytosol. N-Formimino-L-glutamate formiminohydrolase (EC 3.5.3.8), encoded by AU252_RS13645.
- H2O + N-Formimino-L-glutamate <-> NH3 + N-Formyl-L-glutamate in the cytosol. N-Formimino-L-glutamate iminohydrolase (EC 3.5.3.13), encoded by AU252_RS12415.
- ATP + PRPP -> PPi + H+ + Phosphoribosyl-ATP in the cytosol. 1-(5-phospho-D-ribosyl)-ATP:diphosphate phospho-alpha-D-ribosyl-transferase (EC 2.4.2.17), encoded by AU252_RS01970.
- H2O + Phosphoribosyl-ATP -> PPi + 2 H+ + Phosphoribosyl-AMP in the cytosol. Phosphoribosyl-ATP pyrophosphohydrolase (EC 3.6.1.31), encoded by AU252_RS01975 and AU252_RS01955.
- H2O + Phosphoribosyl-AMP <-> phosphoribosylformiminoaicar-phosphate in the cytosol. 1-(5-phospho-D-ribosyl)-AMP 1,6-hydrolase (EC 3.5.4.19), encoded by AU252_RS01975 and AU252_RS01955.
- H+ + phosphoribosylformiminoaicar-phosphate <-> phosphoribulosylformimino-AICAR-phosphate in the cytosol. N-(5'-Phospho-D-ribosylformimino)-5-amino-1- (5''-phospho-D-ribosyl)-4-imidazolecarboxamide ketol-isomerase (EC 5.3.1.16), encoded by AU252_RS03030.
- L-Glutamine + phosphoribulosylformimino-AICAR-phosphate -> L-Glutamate + 2 H+ + D-erythro-imidazol-glycerol-phosphate + AICAR in the cytosol. Imidazole-glycerol-3-phosphate synthase (EC 2.4.2.-, 4.1.3.-, 4.3.2.10), encoded by AU252_RS03035 and AU252_RS01965.
- D-erythro-imidazol-glycerol-phosphate -> H2O + imidazole acetol-phosphate in the cytosol. D-erythro-1-(Imidazol-4-yl)glycerol 3-phosphate hydro-lyase (EC 4.2.1.19), encoded by AU252_RS03040.
- H2O + L-histidinol-phosphate -> Phosphate + L-Histidinol in the cytosol. L-Histidinol-phosphate phosphohydrolase (EC 3.1.3.15), encoded by AU252_RS18490.
- NAD + L-Histidinol <-> NADH + H+ + L-Histidinal in the cytosol. L-Histidinol:NAD+ oxidoreductase (EC 1.1.1.23), encoded by AU252_RS02440.
- H2O + NAD + L-Histidinal -> NADH + 2 H+ + L-Histidine in the cytosol. L-Histidinal:NAD+ oxidoreductase (EC 1.1.1.23), encoded by AU252_RS02440.
- L-Histidine -> NH3 + Urocanate in the cytosol. L-histidine ammonia-lyase (urocanate-forming) (EC 4.3.1.3), encoded by AU252_RS12375 and AU252_RS08055.
- H+ + 4-Imidazolone-5-propanoate <-> H2O + Urocanate in the cytosol. 4,5-Dihydro-4-oxo-5-imidazolepropanoate hydro-lyase (EC 4.2.1.49), encoded by AU252_RS12380 and AU252_RS08060.
- H2O + H+ + 4-Imidazolone-5-propanoate -> N-Formimino-L-glutamate in the cytosol. 4-imidazolone-5-propanoate amidohydrolase (EC 3.5.2.7), encoded by AU252_RS03680.
- H2O + NAD + Imidazole acetaldehyde -> NADH + 2 H+ + 4-Imidazoleacetate in the cytosol. Imidazole acetaldehyde:NAD+ oxidoreductase (EC 1.2.1.3), encoded by AU252_RS01045 and AU252_RS22680 and AU252_RS01465 and AU252_RS12795 and AU252_RS01160 and AU252_RS16200 and AU252_RS12555 and AU252_RS12650 and AU252_RS20610 and AU252_RS01140 and AU252_RS01555.

Genes: AU252_RS05230, AU252_RS03045, AU252_RS10875, AU252_RS12375, AU252_RS08055, AU252_RS12415, AU252_RS01970, AU252_RS18490, AU252_RS02440, AU252_RS12410, AU252_RS01975, AU252_RS01955, AU252_RS03030, AU252_RS03680, AU252_RS03035, AU252_RS01965, AU252_RS01045, AU252_RS22680, AU252_RS01465, AU252_RS12795, AU252_RS01160, AU252_RS16200, AU252_RS12555, AU252_RS12650, AU252_RS20610, AU252_RS01140, AU252_RS01555, AU252_RS13645, AU252_RS12380, AU252_RS08060, AU252_RS03040